One subsystem of AGORA2 Escherichia coli HM605, a genome-scale metabolic model of Escherichia coli HM605, version 2.01: 15 reactions and 22 genes.

- S-Alkyl-L-cysteine S-oxide <=> 2-aminoacrylic acid + Alkyl sulfenate in the cytosol. S-Alkyl-L-cysteine S-oxide alkyl-sulfenate-lyase, encoded by WP_000763935.1 or ECHM_RS14910.
- Menaquinol 8 + Phosphoadenosine phosphosulfate => 2 H+ + Menaquinone 8 + adenosine 3,5-bismonophosphate(4-) + Sulfite in the cytosol. Adenosine phosphosulfate reductase (Menaquinol) (EC 1.8.4.8), encoded by 752789.3.3341_12.peg.
- alpha-D-Glucosyl-1,6-alpha-D-glucosyl-1,6-alpha-D-glucosyl-1,3-1-O- alkyl-2-O-acylglycerol + Phosphoadenosine phosphosulfate <=> 6-Sulfo-alpha-D-glucosyl-1,6-alpha-D-glucosyl-1,6-alpha-D-glucosyl- 1,3-1-O-alkyl-2-O-acylglycerol + H+ + adenosine 3,5-bismonophosphate(4-) in the cytosol. 3-Phosphoadenylylsulfate:triglucosyl-1-O-alkyl-2-O-acylglycerol 6-sulfotransferase, encoded by WP_000459865.1.
- 5 H+ + 3 NADPH + Sulfite => 3 H2O + Hydrogen sulfide + 3 NADP+ in the cytosol. sulfite reductase (NADPH2) (EC 1.8.1.2), encoded by 752789.3.3339_15.peg or 752789.3.3340_14.peg.
- 2 Reduced glutathione + thiosulfate(2-) <=> Oxidized glutathione + Hydrogen sulfide + Sulfite in the cytosol. Thiosulfate thiol sulfurtransferase, encoded by WP_000144575.1.
- hydrogen cyanide + thiosulfate(2-) <=> H+ + Sulfite + thiocyanate in the cytosol. Thiosulfate Sulfurtransferase (EC 2.8.1.1), encoded by ECHM_RS12870.
- 2 Aryl thiol + Hydroperoxide <=> H2O + alcohol + Oxidized thiol-containing reductant (R-S-S-R) in the cytosol. thiol-containing-reductant:hydroperoxide oxidoreductase, encoded by WP_001068682.1.
- Acetoacetate + Coenzyme M + NADP+ <=> CO2 + NADPH + 2-(2-Oxopropylthio)ethanesulfonate in the cytosol. 2-mercaptoethanesulfonate,acetoacetate:NADP+ oxidoreductase, encoded by WP_000537432.1.
- H2O + S-Methyl-3-phospho-1-thio-D-glycerate <=> H+ + S-Methyl-1-thio-D-glycerate + phosphate in the cytosol. S-Methyl-3-phospho-1-thio-D-glycerate phosphohydrolase, encoded by ECHM_RS13070 or WP_001031712.1.
- phosphate + Sulfoacetaldehyde => Acetyl phosphate + H+ + Sulfite in the cytosol. Sulfoacetaldehyde acetyltransferase (EC 2.3.3.15), encoded by ECHM_RS04965 or WP_001285893.1.
- ATP + GTP + H2O + sulfate => 5-adenylyl sulfate(2-) + GDP + phosphate + Diphosphate in the cytosol. Sulfate adenyltransferase (EC 2.7.7.4), encoded by (WP_000372397.1 or ECHM_RS16680) and ECHM_RS16685.
- 2-Oxoglutarate + O2 + Taurine => Aminoacetaldehyde + CO2 + H+ + Sulfite + Succinate in the cytosol. Taurine dioxygenase (EC 1.14.11.17), encoded by ECHM_RS04865.
- Reduced FMN + O2 + Taurine => Aminoacetaldehyde + FMN + H2O + H+ + Sulfite in the cytosol. FMN-dependent monooxygenase taurine, encoded by ECHM_RS02225 or WP_000055976.1.
- H2O + Phosphoadenosine phosphosulfate + Reduced thioredoxin => AMP + 2 H+ + phosphate + Sulfite + Oxidized thioredoxin in the cytosol. AMP,sulfite:thioredoxin-disulfide oxidoreductase(adenosine-5-phosphosulfate-forming) (EC 1.8.4.10), encoded by ECHM_RS16665 and unknown gene.
- H+ + NADPH + Oxidized thioredoxin <=> NADP+ + Reduced thioredoxin in the cytosol. Thioredoxin reductase (EC 1.8.1.9), encoded by ECHM_RS02450.

Genes: WP_000763935.1, ECHM_RS14910, 752789.3.3341_12.peg, WP_001068682.1, WP_000537432.1, ECHM_RS13070, WP_001031712.1, ECHM_RS16665, ECHM_RS04965, WP_001285893.1, WP_000372397.1, ECHM_RS16680, ECHM_RS16685, 752789.3.3339_15.peg, 752789.3.3340_14.peg, ECHM_RS04865, ECHM_RS02225, WP_000055976.1, WP_000459865.1, ECHM_RS12870, ECHM_RS02450, WP_000144575.1

Subsystem: Sulfur metabolism